Reactions with no subsystem in an organism or community that the file does not name (part 2 of 3)
Subsystem of model_delbrueckii_curado (saranicolesousa/S4WC), a genome-scale metabolic model of an organism or community that the file does not name. It holds 446 reactions and 156 genes.

154. (2.7.1.40) (UF01345_m)
   H+ + phosphonatoenolpyruvate + UDP(3-) -> pyruvate + UTP(4-)  (mitochondrion)
   Genes: CCE94265

155. (R)-2-hydroxyglutarate:pyruvate oxidoreductase [(R)-lactate-forming] (1.1.99.40) (UF00309_M)
   2-oxoglutarate + (R)-lactate <-> (R)-2-hydroxyglutarate + pyruvate  (mitochondrion)
   Genes: CCE94017
   KEGG R11593

156. (1.1.99.40) (UF00307_M)
   2-oxoglutarate + (S)-malate <-> (R)-2-hydroxyglutarate + oxaloacetate(2-)  (mitochondrion)
   Genes: CCE94017

157. ATP:oxaloacetate carboxy-lyase (transphosphorylating phosphoenolpyruvate-forming) (4.1.1.49) (UF01906_m)
   ATP(4-) + oxaloacetate(2-) -> ADP(3-) + CO2 + phosphonatoenolpyruvate  (mitochondrion)
   Genes: CCE90341

158. ATP:dUMP phosphotransferase (2.7.4.4|2.7.4.9) (UF01446_m)
   ATP(4-) + dUMP(2-) <-> ADP(3-) + dUDP(3-)  (mitochondrion)
   Genes: CCE92867

159. ATP:GDP phosphotransferase (2.7.4.6) (UF01448_m)
   ATP(4-) + GDP(3-) <-> ADP(3-) + GTP(4-)  (mitochondrion)
   Genes: CCE90828

160. ATP:CDP phosphotransferase (2.7.4.6) (UF01451_m)
   ATP(4-) + CDP(3-) <-> ADP(3-) + CTP(4-)  (mitochondrion)
   Genes: CCE90828

161. ATP:dGDP phosphotransferase (2.7.4.6) (UF01453_m)
   ATP(4-) + dGDP(3-) <-> ADP(3-) + dGTP(4-)  (mitochondrion)
   Genes: CCE90828

162. ATP:dUDP phosphotransferase (2.7.4.6) (UF01454_m)
   ATP(4-) + dUDP(3-) <-> ADP(3-) + dUTP(4-)  (mitochondrion)
   Genes: CCE90828

163. ATP:dADP phosphotransferase (2.7.4.6) (UF01456_m)
   ATP(4-) + dADP(3-) <-> ADP(3-) + dATP(4-)  (mitochondrion)
   Genes: CCE90828

164. ATP:3-phospho-D-glycerate 1-phosphotransferase (2.7.2.3)_0_1_1_0_0 (UF01405_m)
   3-phosphonato-D-glyceroyl phosphate(4-) + ADP(3-) <-> 3-phosphonato-D-glycerate(3-) + ATP(4-)  (mitochondrion)
   Genes: CCE90704

165. D-phosphoglycerate 2.3-phosphomutase (5.4.2.11|5.4.2.12)_0_1_1_0_0 (UF02225_m)
   3-phosphonato-D-glycerate(3-) <-> 2-phosphonato-D-glycerate(3-)  (mitochondrion)
   Genes: CCE90493

166. 2-phospho-D-glycerate hydro-lyase (phosphoenolpyruvate-forming) (4.2.1.11)_0_1_1_0_0 (UF01968_m)
   2-phosphonato-D-glycerate(3-) <-> H2O + phosphonatoenolpyruvate  (mitochondrion)
   Genes: CCE91276

167. NTP:pyruvate O2-phosphotransferase (2.7.1.40) (UF01337_m)
   CDP(3-) + H+ + phosphonatoenolpyruvate -> CTP(4-) + pyruvate  (mitochondrion)
   Genes: CCE94265

168. (R)-Lactate:NAD+ oxidoreductase (1.1.1.28) (UF00106_m)
   H+ + NADH(2-) + pyruvate -> (R)-lactate + NAD(1-)  (mitochondrion)
   Genes: CCE92824 or CCE91593 Closed in the default model.

169. Dihydrolipoamide:NAD+ oxidoreductase (1.8.1.4) (UF00810_M)
   (R)-dihydrolipoamide + NAD(1-) <-> H+ + (R)-lipoamide + NADH(2-)  (mitochondrion)
   Genes: CCE90971
   KEGG R01698

170. (1.14.13.-) (UF00351_M)
   2-hexaprenyl-6-methoxy-3-methyl-1,4-benzoquinone + H+ + NADH(2-) + dioxygen -> 2-hexaprenyl-5-hydroxy-6-methoxy-3-methyl-1,4-benzoquinone + H2O + NAD(1-)  (mitochondrion)

171. primary alcohol:NAD+ oxidoreductase (1.1.1.1) (UF00014_m)
   2-Methylbutanal + H+ + NADH(2-) <-> 2-methylbutan-1-ol + NAD(1-)  (mitochondrion)
   Genes: CCE93846

172. primary alcohol:NAD+ oxidoreductase (1.1.1.1) (UF00016_m)
   2-methylpropanal + H+ + NADH(2-) <-> isobutanol + NAD(1-)  (mitochondrion)
   Genes: CCE93846

173. choline dehydrogenase (1.1.1.1) (UF00019_m)
   choline + NAD(1-) <-> betaine aldehyde + H+ + NADH(2-)  (mitochondrion)
   Genes: CCE93846

174. choline dehydrogenase (1.1.1.1) (UF00020_m)
   betaine aldehyde + H+ + NADPH(4-) -> choline + NADP(3-)  (mitochondrion)
   Genes: CCE93846

175. NADH:ubiquinone oxidoreductase (1.6.5.2|1.6.5.9|1.6.5.11 ) (UF00799_M)
   H+ + NADH(2-) + ubiquinone-6 -> NAD(1-) + ubiquinol-6  (mitochondrion)
   Genes: CCE90152 or CCE93679
   KEGG R07358

176. 4-Hydroxyphenylacetaldehyde:NAD+ oxidoreductase (1.2.1.5|1.2.1.29|1.2.1.53) (UF00523_m)
   (4-hydroxyphenyl)acetaldehyde + H2O + NAD(1-) -> (4-hydroxyphenyl)acetate + 2 H+ + NADH(2-)  (mitochondrion)
   Genes: CCE89546 or CCE94304 or CCE94042

177. 4-Hydroxyphenylacetaldehyde:NADP+ oxidoreductase (1.2.1.5) (UF00521_m)
   (4-hydroxyphenyl)acetate + 2 H+ + NADPH(4-) -> (4-hydroxyphenyl)acetaldehyde + H2O + NADP(3-)  (mitochondrion)
   Genes: CCE89546 or CCE94304 or CCE94042

178. glycine cleavage system (1.4.4.2|1.8.1.4|2.1.2.10) (UF00759_m)
   glycine zwitterion + NAD(1-) + (6S)-5,6,7,8-tetrahydrofolate <-> CO2 + (6R)-5,10-methylenetetrahydrofolate(2-) + NADH(2-) + ammonium  (mitochondrion)
   Genes: CCE90952 or CCE91791

179. 5.10-methylenetetrahydrofolate:NAD+ oxidoreductase (1.5.1.15) (UF00762_m)
   (6R)-5,10-methylenetetrahydrofolate(2-) + NAD(1-) <-> (6R)-5,10-methenyltetrahydrofolate + NADH(2-)  (mitochondrion)
   Genes: CCE90379

180. 5.6.7.8-tetrahydrofolate:NAD+ oxidoreductase (1.5.1.3) (UF00771_m)
   NAD(1-) + (6S)-5,6,7,8-tetrahydrofolate <-> dihydrofolate(2-) + H+ + NADH(2-)  (mitochondrion)
   Genes: CCE90498

181. ATP:NADH 2'-phosphotransferase (2.7.1.86) (UF01399_m)
   ATP(4-) + NADH(2-) -> ADP(3-) + H+ + NADPH(4-)  (mitochondrion)
   Genes: CCE93526

182. ATP:dCMP phosphotransferase (2.7.4.14|2.7.4.25)_0_1_0_0_0 (UF01411_m)
   dCMP(2-) + ATP(4-) <-> dCDP(3-) + ADP(3-)  (mitochondrion)
   Genes: CCE90891

183. (1.1.1.86) (UF00271_M)
   (S)-2-acetyl-2-hydroxybutanoate + H+ + NADPH(4-) -> (2R,3R)-2,3-dihydroxy-3-methylpentanoate + NADP(3-)  (mitochondrion)
   Genes: CCE92427

184. (1.14.13.-) (UF00348_M)
   3-hexaprenyl-4-aminobenzoate + H+ + NADPH(4-) + dioxygen -> 3-hexaprenyl-4,5-dihydroxybenzoate + H2O + NADP(3-)  (mitochondrion)

185. enoyl-[acyl-carrier-protein] reductase (NADPH) (1.3.1.10|1.3.1.39|1.3.1.104) (UF00569_M)
   NADPH(4-) + (2E)-dodecenoyl-[acp] -> H+ + NADP(3-) + dodecanoyl-[acp]  (mitochondrion)
   Genes: CCE90361
   KEGG R01404

186. enoyl-[acyl-carrier-protein] reductase (NADPH) (1.3.1.10|1.3.1.39|1.3.1.104) (UF00570_M)
   NADPH(4-) + (2E)-hexadecenoyl-[acp] -> H+ + NADP(3-) + palmitoyl-[acp]  (mitochondrion)
   Genes: CCE90361
   KEGG R01404

187. beta-ketoacyl synthetase (2.3.1.41) (UF01023_M), EC 2.3.1.85, 2.3.1.86, 2.3.1.179, 2.3.1.-
   palmitoyl-[acp] + malonyl-[acp] -> 3-oxo-stearoyl-[acp] + holo-[acp] + CO2 + H+  (mitochondrion)
   Genes: CCE94060
   KEGG R02768

188. enoyl-[acyl-carrier-protein] reductase (NADPH) (1.3.1.10|1.3.1.39|1.3.1.104) (UF00574_M)
   NADPH(4-) + (2E)-hexenoyl-[acp] -> H+ + hexanoyl-[acp] + NADP(3-)  (mitochondrion)
   Genes: CCE90361
   KEGG R01404

189. beta-ketoacyl synthetase (2.3.1.41) (UF01028_M), EC 2.3.1.85, 2.3.1.86, 2.3.1.179, 2.3.1.-
   hexanoyl-[acp] + malonyl-[acp] + H+ -> 3-oxo-octanoyl-[acp] + holo-[acp] + CO2  (mitochondrion)
   Genes: CCE94060
   KEGG R02768

190. enoyl-[acyl-carrier-protein] reductase (NADPH) (1.3.1.10|1.3.1.39|1.3.1.104) (UF00575_M)
   NADPH(4-) + (2E)-octenoyl-[acp] -> H+ + NADP(3-) + octanoyl-[acp]  (mitochondrion)
   Genes: CCE90361
   KEGG R01404

191. beta-ketoacyl synthetase (2.3.1.41)_0_0_1_0_0 (UF01025_M), EC 2.3.1.85, 2.3.1.86, 2.3.1.179, 2.3.1.-
   octanoyl-[acp] + malonyl-[acp] + H+ -> 3-oxo-decanoyl-[acp] + holo-[acp] + CO2  (mitochondrion)
   Genes: CCE94060
   KEGG R02768

192. enoyl-[acyl-carrier-protein] reductase (NADPH) (1.3.1.10|1.3.1.39|1.3.1.104) (UF00576_M)
   (2E)-butenoyl-[acp] + NADPH(4-) -> butyryl-[acp] + H+ + NADP(3-)  (mitochondrion)
   Genes: CCE90361
   KEGG R01404

193. NADPH:ferricytochrome oxidoreductase (1.6.2.4) (UF00794_M)
   ferricytochrome c + 2 NADPH(4-) -> ferrocytochrome c + H+ + 2 NADP(3-)  (mitochondrion)
   Genes: CCE92578
   KEGG R00106

194. ferrocytochrome-c:hydrogen-peroxide oxidoreductase (1.11.1.5) (UF00311_M)
   2 ferrocytochrome c + hydrogen peroxide -> 2 ferricytochrome c + 2 H2O  (mitochondrion)
   Genes: CCE90131 or CCE91248
   KEGG R00017

195. Complex III (7.1.1.8) (UF02392_M), EC 1.10.2.2
   2 ferricytochrome c + 4 H+ + ubiquinol-6 -> 2 ferrocytochrome c + 4 H+ + ubiquinone-6  (mitochondrion)
   Genes: CCE90664

196. Complex IV - Ferrocytochrome-c:oxygen oxidoreductase (1.7.2.1|1.9.3.1) (UF00806_M), EC 7.1.1.9
   4 ferrocytochrome c + 8 H+ + dioxygen -> 4 ferricytochrome c + 2 H2O + 4 H+  (mitochondrion)
   KEGG R00081

197. primary alcohol:NAD+ oxidoreductase (1.1.1.1) (UF00015_m)
   2-Methylbutanal + H+ + NADPH(4-) -> 2-methylbutan-1-ol + NADP(3-)  (mitochondrion)
   Genes: CCE93846

198. alcohol dehydrogenase (isobutanol) (1.1.1.1) (UF00017_m)
   2-methylpropanal + H+ + NADPH(4-) -> isobutanol + NADP(3-)  (mitochondrion)
   Genes: CCE93846

199. L-homoserine:NADP+ oxidoreductase (1.1.1.3) (UF00118_m)
   L-aspartic acid 4-semialdehyde betaine + H+ + NADPH(4-) -> L-homoserine zwitterion + NADP(3-)  (mitochondrion)
   Genes: CCE91627

200. Acetyl-CoA:L-homoserine O-acetyltransferase (2.3.1.31) (UF00989_m)
   acetyl-CoA(4-) + L-homoserine zwitterion <-> O-acetyl-L-homoserine zwitterion + coenzyme A(4-)  (mitochondrion)
   Genes: CCE92480

201. O-acetyl-L-homoserine:hydrogen sulfide S-(3-amino-3-carboxypropyl)transferase (2.5.1.49) (UF01168_m)
   O-acetyl-L-homoserine zwitterion + hydrogen sulfide -> acetate + H+ + L-homocysteine zwitterion  (mitochondrion)
   Genes: CCE92805

202. Acetate:CoA ligase (AMP-forming) (6.2.1.1) (UF02268_m)
   acetate + ATP(4-) + coenzyme A(4-) -> acetyl-CoA(4-) + AMP(2-) + diphosphate(3-)  (mitochondrion)
   Genes: CCE94295

203. long-chain-fatty-acid:CoA ligase (AMP-forming) (6.2.1.3) (UF02315_M)
   ATP(4-) + coenzyme A(4-) + (3Z)-octenoate -> AMP(2-) + (3Z)-octenoyl-CoA + diphosphate(3-)  (mitochondrion)
   Genes: CCE94138
   KEGG R00390

204. long-chain-fatty-acid:CoA ligase (AMP-forming) (6.2.1.3) (UF02322_M)
   ATP(4-) + coenzyme A(4-) + (9Z,12Z,15Z)-alpha-linolenate + 2 H+ -> AMP(2-) + (9Z,12Z,15Z)-alpha-linolenoyl-CoA + diphosphate(3-)  (mitochondrion)
   Genes: CCE94138
   KEGG R00390

205. acyl-CoA hydrolase (3.1.2.2|3.1.2.20) (UF02330_M)
   H2O + (9Z,12Z,15Z)-alpha-linolenoyl-CoA -> coenzyme A(4-) + 3 H+ + (9Z,12Z,15Z)-alpha-linolenate  (mitochondrion)
   Genes: CCE92739
   KEGG R00383

206. medium-chain acyl-CoA ligase (6.2.1.1|6.2.1.2) (UF02329_M)
   butyrate + ATP(4-) + coenzyme A(4-) -> butyryl-CoA(4-) + AMP(2-) + diphosphate(3-)  (mitochondrion)
   Genes: CCE94295
   KEGG R00235|R00389

207. long-chain-fatty-acid:CoA ligase (AMP-forming) (6.2.1.3) (UF02331_M)
   ATP(4-) + coenzyme A(4-) + decanoate -> AMP(2-) + decanoyl-CoA + diphosphate(3-)  (mitochondrion)
   Genes: CCE94138
   KEGG R00390

208. acyl-CoA hydrolase (3.1.2.2|3.1.2.20)_0_0_1_0_0 (UF01565_M)
   H2O + decanoyl-CoA -> coenzyme A(4-) + H+ + decanoate  (mitochondrion)
   Genes: CCE92739
   KEGG R00383

209. long-chain-fatty-acid---CoA ligase (6.2.1.3) (UF02348_M)
   ATP(4-) + coenzyme A(4-) + octanoate -> AMP(2-) + octanoyl-CoA(4-) + diphosphate(3-)  (mitochondrion)
   Genes: CCE94138
   KEGG R00390

210. Acyl-CoA:cholesterol O-acyltransferase (2.3.1.26) (UF00985_m)
   acyl-CoA + cholesterol + 2 H+ <-> cholesterol ester + coenzyme A(4-)  (mitochondrion)
   Genes: CCE90064

211. cholesterol ester acylhydrolase (3.1.1.13) (UF01519_m)
   cholesterol ester + H2O -> fatty acid + cholesterol  (mitochondrion)
   Genes: CCE90361

212. L-Aspartate-4-semialdehyde:NADP+ oxidoreductase (phosphorylating) (1.2.1.11) (UF00469_m)
   4-phosphonato-L-aspartic acid(2-) + H+ + NADPH(4-) -> L-aspartic acid 4-semialdehyde betaine + NADP(3-) + phosphate  (mitochondrion)
   Genes: CCE93273

213. Aldehyde:NADP+ oxidoreductase (1.2.1.5) (UF00522_m)
   2 H+ + NADPH(4-) + phenylacetate -> H2O + NADP(3-) + phenylacetaldehyde  (mitochondrion)
   Genes: CCE89546 or CCE94304 or CCE94042

214. Phenylacetaldehyde:NAD+ oxidoreductase (1.2.1.5|1.2.1.39) (UF00524_m)
   H2O + NAD(1-) + phenylacetaldehyde -> 2 H+ + NADH(2-) + phenylacetate  (mitochondrion)
   Genes: CCE89546 or CCE94304 or CCE94042

215. (3.1.3.-) (UF01607_m)
   H2O + NADPH(4-) -> NADH(2-) + phosphate  (mitochondrion)

216. enoyl-[acyl-carrier-protein] reductase (NADPH) (1.3.1.10|1.3.1.39|1.3.1.104) (UF00571_M)
   (2E)-octadecenoyl-[acp] + NADPH(4-) -> stearoyl-[acp] + H+ + NADP(3-)  (mitochondrion)
   Genes: CCE90361
   KEGG R01404

217. glycerol:NADP+ oxidoreductase (1.1.1.2|1.1.1.21|1.1.1.72|1.1.1.372)_0_1_1_0_0 (UF00076_m)
   D-glyceraldehyde + H+ + NADPH(4-) -> glycerol + NADP(3-)  (mitochondrion)
   Genes: CCE92266 or CCE93041

218. NADPH:oxidized-thioredoxin oxidoreductase (1.8.1.9)_0_1_0_0_0 (UF00813_m)
   oxidized thioredoxin + NADPH(4-) + H+ -> reduced thioredoxin + NADP(3-)  (mitochondrion)
   Genes: CCE92456

219. 2'-Deoxycytidine diphosphate:oxidized-thioredoxin 2'-oxidoreductase (1.17.4.1)_0_1_0_0_0 (UF00457_m)
   reduced thioredoxin + CDP(3-) -> dCDP(3-) + oxidized thioredoxin + H2O  (mitochondrion)
   Genes: CCE89892 or CCE94047

220. 2'-Deoxyuridine 5'-diphosphate:oxidized-thioredoxin 2'-oxidoreductase (1.17.4.1)_0_1_0_0_0 (UF00458_m)
   reduced thioredoxin + UDP(3-) -> dUDP(3-) + H2O + oxidized thioredoxin  (mitochondrion)
   Genes: CCE89892 or CCE94047

221. enoyl-[acyl-carrier-protein] reductase (NADPH) (1.3.1.10|1.3.1.39|1.3.1.104)_0_0_1_0_0 (UF00568_M)
   (2E)-decenoyl-[acp] + NADPH(4-) -> H+ + NADP(3-) + decanoyl-[acp]  (mitochondrion)
   Genes: CCE90361
   KEGG R01404

222. 5.10-Methylenetetrahydrofolate:dUMP C-methyltransferase (2.1.1.45)_0_1_0_0_0 (UF00841_m)
   dUMP(2-) + (6R)-5,10-methylenetetrahydrofolate(2-) -> dTMP(2-) + dihydrofolate(2-)  (mitochondrion)
   Genes: CCE90374

223. D-glyceraldehyde-3-phosphate:NAD+ oxidoreductase (phosphorylating) (1.2.1.12|1.2.1.59)_0_1_1_0_0 (UF00470_m)
   D-glyceraldehyde 3-phosphate(2-) + NAD(1-) + phosphate -> 3-phosphonato-D-glyceroyl phosphate(4-) + H+ + NADH(2-)  (mitochondrion)
   Genes: CCE89546 or CCE94304 or CCE94042

224. D-Glyceraldehyde:NAD+ oxidoreductase (1.2.1.3)_0_1_1_0_0 (UF00491_m)
   D-glyceraldehyde + H2O + NAD(1-) -> D-glycerate + 2 H+ + NADH(2-)  (mitochondrion)
   Genes: CCE89546 or CCE94304 or CCE94042

225. ATP:(R)-glycerate 3-phosphotransferase (2.7.1.31)_0_1_1_0_0 (UF01329_m)
   ATP(4-) + D-glycerate -> 3-phosphonato-D-glycerate(3-) + ADP(3-) + H+  (mitochondrion)
   Genes: CCE92740

226. dATP:pyruvate 2-O-phosphotransferase (2.7.1.40) (UF01340_m)
   dADP(3-) + H+ + phosphonatoenolpyruvate -> dATP(4-) + pyruvate  (mitochondrion)
   Genes: CCE94265

227. (3.6.1.5) (UF01339_m)
   dATP(4-) + 2 H2O -> dAMP(2-) + 2 H+ + 2 diphosphate(3-)  (mitochondrion)
   Genes: CCE94171

228. adenylate kinase (2.7.4.3) (UF01425_m)
   dAMP(2-) + dATP(4-) -> 2 dADP(3-)  (mitochondrion)
   Genes: CCE89460 or CCE90324

229. ATP:dAMP phosphotransferase (2.7.4.3|2.7.4.11) (UF01426_m)
   ATP(4-) + dAMP(2-) -> ADP(3-) + dADP(3-)  (mitochondrion)
   Genes: CCE89460 or CCE90324

230. dGTP:pyruvate 2-O-phosphotransferase (2.7.1.40) (UF01342_m)
   dGDP(3-) + H+ + phosphonatoenolpyruvate -> dGTP(4-) + pyruvate  (mitochondrion)
   Genes: CCE94265

231. GTP:pyruvate 2-O-phosphotransferase (2.7.1.40) (UF01343_m)
   GDP(3-) + H+ + phosphonatoenolpyruvate -> GTP(4-) + pyruvate  (mitochondrion)
   Genes: CCE94265

232. (3.6.1.5|3.6.5.1|3.6.5.2|3.6.5.3|3.6.5.4|3.6.5.5|3.6.5.6) (UF01848_m)
   GTP(4-) + H2O -> GDP(3-) + H+ + phosphate  (mitochondrion)
   Genes: CCE94171

233. ATP:1-phosphatidyl-1D-myo-inositol 3-phosphotransferase (2.7.1.137|2.7.1.154) (UF01295_m)
   ATP(4-) + 1-phosphatidyl-1D-myo-inositol(1-) -> 1-phosphatidyl-1D-myo-inositol 3-phosphate(3-) + ADP(3-) + H+  (mitochondrion)
   Genes: CCE92233 or CCE91559

234. 1-Phosphatidyl-1D-myo-inositol 3-phosphate 3-phosphohydrolase (3.1.3.64|3.1.3.67) (UF01662_m)
   H2O + 1-phosphatidyl-1D-myo-inositol 3-phosphate(3-) -> phosphate + 1-phosphatidyl-1D-myo-inositol(1-)  (mitochondrion)
   Genes: CCE90632

235. ATP:D-glyceraldehyde 3-phosphotransferase (2.7.1.28) (UF01324_m)
   ATP(4-) + D-glyceraldehyde -> ADP(3-) + D-glyceraldehyde 3-phosphate(2-) + H+  (mitochondrion)
   Genes: CCE90907 or CCE91668

236. glyceraldehyde 3-phosphate phosphatase (3.1.3.-) (UF01605_m)
   D-glyceraldehyde 3-phosphate(2-) + H2O -> D-glyceraldehyde + phosphate  (mitochondrion)

237. Fructose-6-phosphate aldolase (4.1.2.13)_0_1_1_0_0 (UF01927_m)
   beta-D-fructofuranose 6-phosphate(2-) <-> dihydroxyacetone + D-glyceraldehyde 3-phosphate(2-)  (mitochondrion)

238. ATP:glycerone phosphotransferase (2.7.1.29)_0_1_1_0_0 (UF01325_m)
   dihydroxyacetone + ATP(4-) -> glycerone phosphate + ADP(3-) + H+  (mitochondrion)
   Genes: CCE90907 or CCE91668

239. sedoheptulose 1.7-bisphosphate D-glyceraldehyde-3-phosphate-lyase (4.1.2.13)_0_1_1_0_0 (UF01926_m)
   D-erythrose 4-phosphate(2-) + glycerone phosphate <-> sedoheptulose 1,7-bisphosphate(4-)  (mitochondrion)
   Genes: CCE90795

240. Sedoheptulose 1.7-bisphosphate 1-phosphohydrolase (3.1.3.11|3.1.3.37)_0_1_1_0_0 (UF01619_m)
   sedoheptulose 1,7-bisphosphate(4-) + H2O -> phosphate + sedoheptulose 7-phosphate(2-)  (mitochondrion)
   Genes: CCE92747

241. sedoheptulose-7-phosphate:D-glyceraldehyde-3-phosphate glycolaldehyde transferase (2.2.1.1)_0_1_0_0_0 (UF00863_m)
   aldehydo-D-ribose 5-phosphate(2-) + D-xylulose 5-phosphate <-> sedoheptulose 7-phosphate(2-) + D-glyceraldehyde 3-phosphate(2-)  (mitochondrion)
   Genes: CCE91403

242. 2-deoxy-D-ribose-5-phosphate acetaldehyde-lyase (D-glyceraldehyde-3-phosphate-forming) (4.1.2.4)_0_1_1_0_0 (UF01936_m)
   acetaldehyde + D-glyceraldehyde 3-phosphate(2-) <-> 2-deoxy-D-ribose 5-phosphate  (mitochondrion)
   Genes: CCE91964

243. D-Fructose 6-phosphate:D-glyceraldehyde-3-phosphate glycolaldehyde transferase (2.2.1.1)_0_1_0_0_0 (UF00864_m)
   D-erythrose 4-phosphate(2-) + D-xylulose 5-phosphate <-> beta-D-fructofuranose 6-phosphate(2-) + D-glyceraldehyde 3-phosphate(2-)  (mitochondrion)
   Genes: CCE91403

244. sedoheptulose-7-phosphate:D-glyceraldehyde-3-phosphate glyceronetransferase (2.2.1.2)_0_1_1_0_0 (UF00865_m)
   D-glyceraldehyde 3-phosphate(2-) + sedoheptulose 7-phosphate(2-) <-> D-erythrose 4-phosphate(2-) + beta-D-fructofuranose 6-phosphate(2-)  (mitochondrion)
   Genes: CCE92430

245. D-glyceraldehyde-3-phosphate aldose-ketose-isomerase (5.3.1.1)_0_1_0_0_0 (UF02164_m)
   glycerone phosphate <-> D-glyceraldehyde 3-phosphate(2-)  (mitochondrion)
   Genes: CCE91922

246. ATP:4-amino-5-hydroxymethyl-2-methylpyrimidine 5-phosphotransferase (2.7.1.49) (UF01366_m)
   4-amino-5-hydroxymethyl-2-methylpyrimidine + ATP(4-) -> 4-amino-2-methyl-5-phosphonatooxymethylpyrimidine(2-) + ADP(3-) + H+  (mitochondrion)
   Genes: CCE92033

247. ATP:4-amino-2-methyl-5-phosphomethylpyrimidine phosphotransferase (2.7.4.7) (UF01458_m)
   4-amino-2-methyl-5-phosphonatooxymethylpyrimidine(2-) + ATP(4-) -> 4-amino-2-methyl-5-diphosphonatooxymethylpyrimidine(3-) + ADP(3-)  (mitochondrion)
   Genes: CCE92033

248. 2-methyl-4-amino-5-hydroxymethylpyrimidine-diphosphate:4-methyl-5-(2-phosphoethyl)-thiazole 2-methyl-4-aminopyridine-5-methenyltransferase (2.5.1.3) (UF01159_m)
   4-methyl-5-(2-phosphonatooxyethyl)thiazole(2-) + 4-amino-2-methyl-5-diphosphonatooxymethylpyrimidine(3-) + H+ -> diphosphate(3-) + thiamine(+) monophosphate(2-)  (mitochondrion)
   Genes: CCE92783

249. thiamin monophosphate phosphohydrolase (3.1.3.1|3.1.3.2|3.1.3.100) (UF01614_m)
   H2O + thiamine(+) monophosphate(2-) -> phosphate + thiamine(1+)  (mitochondrion)
   Genes: CCE93372 or CCE92831

250. Thiamin hydrolase (3.5.99.2) (UF01814_m)
   H2O + thiamine(1+) -> 4-amino-5-hydroxymethyl-2-methylpyrimidine + 5-(2-hydroxyethyl)-4-methylthiazole + H+  (mitochondrion)
   Genes: CCE92033

251. ATP:4-methyl-5-(2-hydroxyethyl)-thiazole 2-phosphotransferase (2.7.1.50) (UF01368_m)
   5-(2-hydroxyethyl)-4-methylthiazole + ATP(4-) -> 4-methyl-5-(2-phosphonatooxyethyl)thiazole(2-) + ADP(3-) + H+  (mitochondrion)
   Genes: CCE92783

252. ATP:L-aspartate 4-phosphotransferase (2.7.2.4) (UF01406_m)
   L-aspartate + ATP(4-) -> 4-phosphonato-L-aspartic acid(2-) + ADP(3-)  (mitochondrion)
   Genes: CCE94078

253. 1-(5-phospho-D-ribosyl)-5-amino-4-imidazolecarboxylate carboxy-lyase (4.1.1.21) (UF01886_m)
   5-amino-1-(5-phosphonato-D-ribosyl)imidazol-3-ium + ATP(4-) + CO2 + H2O -> 5-amino-1-(5-phosphonato-D-ribosyl)imidazolium-4-carboxylate(2-) + ADP(3-) + 2 H+ + phosphate  (mitochondrion)
   Genes: CCE91830

254. phosphoribosylaminoimidazole carboxylase (4.1.1.21) (UF01885_m)
   5-amino-1-(5-phosphonato-D-ribosyl)imidazol-3-ium + CO2 <-> 5-amino-1-(5-phosphonato-D-ribosyl)imidazolium-4-carboxylate(2-) + H+  (mitochondrion)
   Genes: CCE91830

255. ATP diphosphate-lyase (cyclizing; 3'.5'-cyclic-AMP-forming) (4.6.1.1) (UF02152_m)
   ATP(4-) -> 3',5'-cyclic AMP(1-) + diphosphate(3-)  (mitochondrion)
   Genes: CCE92666

256. adenosine 3'.5'-phosphate 5'-nucleotidohydrolase (3.1.4.17|3.1.4.53) (UF01700_m)
   3',5'-cyclic AMP(1-) + H2O -> AMP(2-) + H+  (mitochondrion)
   Genes: CCE94284

257. L-Glutamate:ammonia ligase (ADP-forming) (6.3.1.2) (UF02356_m)
   ATP(4-) + L-glutamate + ammonium -> ADP(3-) + L-glutamine zwitterion + H+ + phosphate  (mitochondrion)
   Genes: CCE91202

258. (1.4.1.13|1.4.7.1|3.5.1.2|3.5.1.38|4.3.3.6|6.3.4.2|6.3.5.2|6.3.5.4|6.3.5.5) (UF00725_m)
   L-glutamine zwitterion + H2O -> L-glutamate + ammonium  (mitochondrion)
   Genes: CCE91753

259. L-2-aminoadipate:2-oxoglutarate aminotransferase (2.6.1.39) (UF01218_m)
   2-oxoadipate(2-) + L-glutamate <-> L-2-aminoadipate(1-) + 2-oxoglutarate  (mitochondrion)
   Genes: CCE92163

260. 3-Hydroxy-L-kynurenine:2-oxoglutarate aminotransferase (2.6.1.7) (?) (UF01235_m)
   2-oxoadipate(2-) + 3-hydroxy-L-kynurenine <-> 4-(2-amino-3-hydroxyphenyl)-2,4-dioxobutanoate + L-2-aminoadipate(1-)  (mitochondrion)
   Genes: CCE91774

261. 3-Hydroxy-L-kynurenine:2-oxoglutarate aminotransferase (2.6.1.7) (UF01236_m)
   2-oxoglutarate + 3-hydroxy-L-kynurenine <-> 4-(2-amino-3-hydroxyphenyl)-2,4-dioxobutanoate + L-glutamate  (mitochondrion)
   Genes: CCE91774

262. L-glutamate 1-carboxy-lyase (4-aminobutanoate-forming) (4.1.1.15) (UF01881_m)
   L-glutamate -> 4-aminobutanoate + CO2  (mitochondrion)
   Genes: CCE93688

263. L-Ornithine:2-oxo-acid aminotransferase (2.6.1.13) (UF01203_m)
   2-oxoglutarate + L-ornithinium(1+) -> L-glutamic 5-semialdehyde zwitterion + L-glutamate  (mitochondrion)
   Genes: CCE89583 or CCE89526

264. chorismate:L-glutamine aminotransferase (2.6.1.85) (UF01241_m)
   chorismate(2-) + L-glutamine zwitterion -> 4-amino-4-deoxychorismate(1-) + L-glutamate  (mitochondrion)
   Genes: CCE90091

265. chorismate:L-glutamine aminotransferase (second step) (2.6.1.85) (UF01242_m)
   4-amino-4-deoxychorismate(1-) + H2O -> chorismate(2-) + ammonium  (mitochondrion)
   Genes: CCE90091

266. UTP:L-glutamine amido-ligase (ADP-forming) (6.3.4.2)_0_1_0_0_0 (UF02376_m)
   ATP(4-) + L-glutamine zwitterion + H2O + UTP(4-) -> ADP(3-) + CTP(4-) + L-glutamate + 2 H+ + phosphate  (mitochondrion)
   Genes: CCE91228

267. HCO3-:L-glutamine amido-ligase (ADP-forming. carbamate-phosphorylating) (6.3.5.5)_0_1_1_0_0 (UF02386_m)
   2 ATP(4-) + L-glutamine zwitterion + H2O + hydrogencarbonate -> carbamoyl phosphate(2-) + 2 ADP(3-) + L-glutamate + 2 H+ + phosphate  (mitochondrion)
   Genes: CCE93964

268. carbamoyl-phosphate:L-aspartate carbamoyltransferase (2.1.3.2)_0_1_0_0_0 (UF00860_m)
   carbamoyl phosphate(2-) + L-aspartate -> N-carbamoyl-L-aspartate(2-) + H+ + phosphate  (mitochondrion)
   Genes: CCE93964

269. (S)-dihydroorotate amidohydrolase (3.5.2.3)_0_1_0_0_0 (UF01785_m)
   N-carbamoyl-L-aspartate(2-) + H+ <-> (S)-dihydroorotate + H2O  (mitochondrion)
   Genes: CCE93998

270. (S)-dihydroorotate:quinone oxidoreductase (1.3.98.1)_0_1_0_0_0 (UF00717_m)
   (S)-dihydroorotate + fumarate(2-) -> orotate + succinate(2-)  (mitochondrion)
   Genes: CCE94027

271. dihydroorotate dehydrogenase, molecular oxygen can replace fumarate (1.3.98.1)_0_1_0_0_0 (UF00718_m)
   (S)-dihydroorotate + dioxygen -> hydrogen peroxide + orotate  (mitochondrion)
   Genes: CCE94027

272. Carbamoyl-phosphate:L-ornithine carbamoyltransferase (2.1.3.3)_0_0_1_0_0 (UF00861_m)
   carbamoyl phosphate(2-) + L-ornithinium(1+) -> L-citrulline zwitterion + H+ + phosphate  (mitochondrion)
   Genes: CCE91731

273. L-Citrulline N5-carbamoyldihydrolase (3.5.1.20)_0_0_1_0_0 (UF01758_m)
   L-citrulline zwitterion + H2O + 2 H+ -> CO2 + ammonium + L-ornithinium(1+)  (mitochondrion)

274. Formate:tetrahydrofolate ligase (ADP-forming) (6.3.4.3) (UF02378_m)
   ATP(4-) + formate + (6S)-5,6,7,8-tetrahydrofolate -> 10-formyltetrahydrofolate(2-) + ADP(3-) + phosphate  (mitochondrion)
   Genes: CCE92738 or CCE93018

275. ATP:D-ribose-5-phosphate diphosphotransferase (2.7.6.1)_0_1_0_0_0 (UF01462_m)
   ATP(4-) + aldehydo-D-ribose 5-phosphate(2-) -> AMP(2-) + H+ + 5-O-phosphonato-alpha-D-ribofuranosyl diphosphate(5-)  (mitochondrion)
   Genes: CCE92041

276. dUTP nucleotidohydrolase (3.6.1.9|3.6.1.19|3.6.1.23) (UF01830_m)
   dUTP(4-) + H2O -> dUMP(2-) + H+ + diphosphate(3-)  (mitochondrion)
   Genes: CCE92015 or CCE90206

277. (3.1.3.-) (UF01608_C)
   H2O + alpha-D-mannose 1-phosphate(2-) -> D-mannose + phosphate  (cytosol)
   KEGG RXN-17725

278. ITP:D-mannose 6-phosphotransferase (2.7.1.1) (UF01269_C)
   ITP(4-) + D-mannose -> H+ + IDP(3-) + alpha-D-mannose 6-phosphate(2-)  (cytosol)
   Genes: CCE91559 or CCE92233
   KEGG R01327

279. phosphatidylinositol 3.5-bisphosphate 5-phosphatase (3.1.3.-) (UF01611_C)
   H2O + 1-phosphatidyl-1D-myo-inositol 3,5-bisphosphate(5-) -> phosphate + 1-phosphatidyl-1D-myo-inositol 3-phosphate(3-)  (cytosol)
   KEGG R12124

280. phosphatidyl-myo-inositol-4-phosphate 4-phosphohydrolase (3.1.3.-) (UF01612_C)
   H2O + 1-phosphatidyl-1D-myo-inositol 4-phosphate(3-) -> phosphate + 1-phosphatidyl-1D-myo-inositol(1-)  (cytosol)
   KEGG R11680

281. 1-phosphatidyl-1D-myo-inositol 1 gram (monounsaturated) (UF02471_TCM)
   H+ + 1-phosphatidyl-1D-myo-inositol(1-) -> 0.8214 1-phosphatidyl-1D-myo-inositol 1 gram (monounsaturated)  (cytosol)

282. 1-acyl-sn-glycerol 3-phosphate phosphohydrolase (3.1.3.2|3.1.3.106) (UF01624_C)
   1-acyl-sn-glycerol 3-phosphate + H2O -> 1-acylglycerol + phosphate  (cytosol)
   Genes: CCE93372 or CCE92831
   KEGG R11527

283. artificial (UF02472_C)
   2-monoglyceride <-> 1-acylglycerol  (cytosol)

284. (3.1.3.4) (UF01637_C)
   H2O + phosphatidate -> 1,2-diacyl-sn-glycerol + phosphate  (cytosol)
   Genes: CCE93642

285. triacylglycerol lipase (3.1.1.3) (UF01527_C)
   1,2-diacyl-sn-glycerol + H2O -> 2-monoglyceride + fatty acid  (cytosol)
   Genes: CCE90361
   KEGG R02688

286. (3.1.3.4|3.1.3.-) (UF01638_C)
   sphingosine 1-phosphate(1-) + H2O -> sphingosine(1+) + phosphate  (cytosol)
   Genes: CCE93642

287. uracil phosphoribosyltransferas (3.2.2.-) (UF01641_C)
   H2O + UMP(2-) -> aldehydo-D-ribose 5-phosphate(2-) + uracil  (cytosol)

288. (3.1.3.-) (UF01606_C)
   H2O + aldehydo-D-ribose 5-phosphate(2-) -> phosphate + D-ribose  (cytosol)
   KEGG RXN-14509

289. adenosine-3'.5'-bisphosphate 3'-phosphohydrolase (3.1.3.7) (UF01665_C)
   H2O + adenosine 3',5'-bismonophosphate(4-) -> AMP(2-) + phosphate  (cytosol)
   Genes: CCE92049
   KEGG R00188

290. pseudouridine-5'-phosphate phosphohydrolase (3.1.3.96) (UF01676_C)
   pseudouridine 5'-phosphate(2-) + H2O -> pseudouridine + phosphate  (cytosol)
   Genes: CCE89652
   KEGG R11180

291. (3.6.1.17|3.6.1.40.5) (UF01827_C), EC 3.6.1.61
   P(1),P(4)-bis(5'-adenosyl) tetraphosphate(4-) + H2O -> AMP(2-) + ATP(4-) + 2 H+  (cytosol)
   Genes: CCE92015 or CCE90206

292. (S)-2-amino-6-oxohexanoate:NADP+ oxidoreductase (ATP-forming) (1.2.1.95) (UF00540_C)
   L-2-aminoadipate(1-) + ATP(4-) + H+ + NADPH(4-) -> L-2-aminoadipate 6-semialdehyde + AMP(2-) + NADP(3-) + diphosphate(3-)  (cytosol)
   Genes: CCE91400
   KEGG R11679

293. purine-nucleoside phosphorylase (2.4.2.1) (UF01114_C)
   5'-deoxyadenosine + ATP(4-) + H2O + H+ -> ADP(3-) + adenine + D-5-deoxyribose 1-phosphate  (cytosol)
   Genes: CCE91098

294. NoEC (UF02878_C)
   D-5-deoxyribose 1-phosphate <-> D-5-deoxyribulose 1-phosphate  (cytosol)

295. NoEC (UF02879_C)
   D-5-deoxyribulose 1-phosphate <-> glycerone phosphate + acetaldehyde + 2 H+  (cytosol)

296. (2.1.2.-) 0 0 0 0 1 (UF00847_C)
   ATP(4-) + formate + N(1)-(5-phospho-D-ribosyl)glycinamide(1-) -> ADP(3-) + N(2)-formyl-N(1)-(5-phospho-D-ribosyl)glycinamide(2-) + H+ + phosphate  (cytosol)